Cardiolipin Biosynthesis CL(20:2(11Z,14Z)/16:1(9Z)/18:0/22:5(7Z,10Z,13Z,16Z,19Z)) (SMP0661393)

Organism: Rattus norvegicus
Category: Metabolite Pathway / Metabolic

Summary
Cardiolipin (CL) is an important component of the inner mitochondrial membrane where it constitutes about 20% of the total lipid composition. It is essential for the optimal function of numerous enzymes that are involved in mitochondrial energy metabolism (Wikipedia). Cardiolipin biosynthesis occurs mainly in the mitochondria, but there also exists an alternative synthesis route for CDP-diacylglycerol that takes place in the endoplasmic reticulum. This second route may supplement this pathway. All membrane-localized enzymes are coloured dark green in the image. First, dihydroxyacetone phosphate (or glycerone phosphate) from glycolysis is used by the cytosolic enzyme glycerol-3-phosphate dehydrogenase [NAD(+)] to synthesize sn-glycerol 3-phosphate. Second, the mitochondrial outer membrane enzyme glycerol-3-phosphate acyltransferase esterifies an acyl-group to the sn-1 position of sn-glycerol 3-phosphate to form 1-acyl-sn-glycerol 3-phosphate (lysophosphatidic acid or LPA). Third, the enzyme 1-acyl-sn-glycerol-3-phosphate acyltransferase converts LPA into phosphatidic acid (PA or 1,2-diacyl-sn-glycerol 3-phosphate) by esterifying an acyl-group to the sn-2 position of the glycerol backbone. PA is then transferred to the inner mitochondrial membrane to continue cardiolipin synthesis. Fourth, magnesium-dependent phosphatidate cytidylyltransferase catalyzes the conversion of PA into CDP-diacylglycerol. Fifth, CDP-diacylglycerol--glycerol-3-phosphate 3-phosphatidyltransferase synthesizes phosphatidylglycerophosphate (PGP). Sixth, phosphatidylglycerophosphatase and protein-tyrosine phosphatase dephosphorylates PGP to form phosphatidylglycerol (PG). Last, cardiolipin synthase catalyzes the synthesis of cardiolipin by transferring a phosphatidyl group from a second CDP-diacylglycerol to PG. It requires a divalent metal cation cofactor.

References
PMID 15057822, PMID 22673903, PMID 15489334, PMID 15632090